Pathway: Biosynthesis of secondary metabolites - Pseudomonas entomophila (part 3 of 3)
KEGG pathway pen01110
Organism: Pseudomonas entomophila (Prokaryotes > Bacteria > other Gammaproteobacteria > Pseudomonas)
Genes are placed on KEGG's reference pathway by orthology. The organism may not use every step.

## Further reactions
  N-Acetyl-L-glutamate 5-semialdehyde <=> N-Acetyl-L-glutamate 5-phosphate. N-Acetyl-L-glutamate 5-semialdehyde + Orthophosphate + NADP+ <=> N-Acetyl-L-glutamate 5-phosphate + NADPH + H+ (R03443, EC 1.2.1.38). Catalysed by N-acetyl-gamma-glutamyl-phosphate reductase: argC (PSEEN0460), PSEEN1929.
  L-Ornithine <=> Putrescine. L-Ornithine <=> Putrescine + CO2 (R00670, EC 4.1.1.17). Catalysed by ornithine decarboxylase: PSEEN1035.
  L-Ornithine <=> L-Proline. L-Ornithine <=> L-Proline + Ammonia (R00671, EC 4.3.1.12). Catalysed by ornithine cyclodeaminase: arcB (PSEEN1859).
  sn-Glycerol 3-phosphate <=> Glycerone phosphate. sn-Glycerol 3-phosphate + NAD+ <=> Glycerone phosphate + NADH + H+ (R00842, EC 1.1.1.94). Catalysed by glycerol-3-phosphate dehydrogenase (NAD(P)+): gpsA (PSEEN3618).
  sn-Glycerol 3-phosphate <=> Glycerone phosphate. sn-Glycerol 3-phosphate + NADP+ <=> Glycerone phosphate + NADPH + H+ (R00844, EC 1.1.1.94). Catalysed by glycerol-3-phosphate dehydrogenase (NAD(P)+): gpsA.
  sn-Glycerol 3-phosphate <=> Glycerone phosphate. sn-Glycerol 3-phosphate + FAD <=> Glycerone phosphate + FADH2 (R00848, EC 1.1.5.3). Catalysed by glycerol-3-phosphate dehydrogenase: glpD (PSEEN1195).
  sn-Glycerol 3-phosphate <=> 1-Acyl-sn-glycerol 3-phosphate. sn-Glycerol 3-phosphate + Acyl-CoA <=> 1-Acyl-sn-glycerol 3-phosphate + CoA (R00851, EC 2.3.1.15). Catalysed by glycerol-3-phosphate O-acyltransferase: plsB (PSEEN4236).
  sn-Glycerol 3-phosphate <=> 1-Acyl-sn-glycerol 3-phosphate. Acyl phosphate + sn-Glycerol 3-phosphate <=> 1-Acyl-sn-glycerol 3-phosphate + Orthophosphate (R12241, EC 2.3.1.275). Catalysed by acyl phosphate:glycerol-3-phosphate acyltransferase: conserved hypothetical protein (PSEEN0418).
  D-Ribulose 5-phosphate <=> D-Xylulose 5-phosphate (R01529, EC 5.1.3.1). Catalysed by ribulose-phosphate 3-epimerase: rpe (PSEEN0442).
  2-Polyprenyl-6-methoxyphenol <=> 2-Polyprenyl-6-methoxy-1,4-benzoquinone. 2-Polyprenyl-6-methoxyphenol + Oxygen <=> 2-Polyprenyl-6-methoxy-1,4-benzoquinone + H2O (R08773, EC 1.14.13.-). Catalysed by 2-octaprenyl-6-methoxyphenol hydroxylase: ubiH.
  2-Polyprenyl-6-methoxy-1,4-benzoquinone <=> 2-Polyprenyl-3-methyl-6-methoxy-1,4-benzoquinone. 2-Polyprenyl-6-methoxy-1,4-benzoquinone + S-Adenosyl-L-methionine <=> 2-Polyprenyl-3-methyl-6-methoxy-1,4-benzoquinone + S-Adenosyl-L-homocysteine (R08774). Catalysed by demethylmenaquinone methyltransferase / 2-methoxy-6-polyprenyl-1,4-benzoquinol methylase: ubiE.
  2-Polyprenyl-3-methyl-6-methoxy-1,4-benzoquinone <=> 2-Polyprenyl-3-methyl-5-hydroxy-6-methoxy-1,4-benzoquinone. 2-Polyprenyl-3-methyl-6-methoxy-1,4-benzoquinone + Reduced acceptor + Oxygen <=> 2-Polyprenyl-3-methyl-5-hydroxy-6-methoxy-1,4-benzoquinone + Acceptor + H2O (R08775, EC 1.14.13.-). Catalysed by 3-demethoxyubiquinol 3-hydroxylase: PSEEN0455.
  D-Fructose 1,6-bisphosphate <=> Glycerone phosphate + D-Glyceraldehyde 3-phosphate (R01068, EC 4.1.2.13). Catalysed by fructose-bisphosphate aldolase, class II: fda (PSEEN5019).
  D-Glyceraldehyde 3-phosphate <=> Glycerone phosphate (R01015, EC 5.3.1.1). Catalysed by triosephosphate isomerase (TIM): tpiA (PSEEN0790).
  D-Glyceraldehyde 3-phosphate <=> 3-Phospho-D-glyceroyl phosphate. D-Glyceraldehyde 3-phosphate + Orthophosphate + NAD+ <=> 3-Phospho-D-glyceroyl phosphate + NADH + H+ (R01061, EC 1.2.1.12). Catalysed by glyceraldehyde 3-phosphate dehydrogenase (phosphorylating): gap-2 (PSEEN3714), gap-1 (PSEEN4418).
  D-Glyceraldehyde 3-phosphate + D-Fructose 6-phosphate <=> D-Erythrose 4-phosphate + D-Xylulose 5-phosphate. D-Fructose 6-phosphate + D-Glyceraldehyde 3-phosphate <=> D-Erythrose 4-phosphate + D-Xylulose 5-phosphate (R01067, EC 2.2.1.1). Catalysed by transketolase: tktA (PSEEN5024).
  D-Glyceraldehyde 3-phosphate + Sedoheptulose 7-phosphate <=> D-Xylulose 5-phosphate + D-Ribose 5-phosphate. Sedoheptulose 7-phosphate + D-Glyceraldehyde 3-phosphate <=> D-Ribose 5-phosphate + D-Xylulose 5-phosphate (R01641, EC 2.2.1.1). Catalysed by transketolase: tktA.
  D-Ribose 5-phosphate <=> 5-Phospho-alpha-D-ribose 1-diphosphate. ATP + D-Ribose 5-phosphate <=> AMP + 5-Phospho-alpha-D-ribose 1-diphosphate (R01049, EC 2.7.6.1). Catalysed by ribose-phosphate pyrophosphokinase: prs (PSEEN0857).
  D-Ribose 5-phosphate <=> D-Ribulose 5-phosphate (R01056, EC 5.3.1.6). Catalysed by ribose 5-phosphate isomerase A: rpiA (PSEEN5243).
  D-Glyceraldehyde 3-phosphate + Sedoheptulose 7-phosphate <=> D-Erythrose 4-phosphate + D-Fructose 6-phosphate. Sedoheptulose 7-phosphate + D-Glyceraldehyde 3-phosphate <=> D-Erythrose 4-phosphate + D-Fructose 6-phosphate (R08575, EC 2.2.1.2). Catalysed by transaldolase: tal (PSEEN3692).
  D-Fructose 6-phosphate <=> D-Fructose 1,6-bisphosphate. D-Fructose 1,6-bisphosphate + H2O <=> D-Fructose 6-phosphate + Orthophosphate (R00762, EC 3.1.3.11). Catalysed by fructose-1,6-bisphosphatase I: fbp (PSEEN5106).
  2-Oxoadipate <=> Glutaryl-CoA. 2-Oxoadipate + CoA + NAD+ <=> Glutaryl-CoA + CO2 + NADH + H+ (R01933, EC 1.2.1.-). Catalysed by dihydrolipoyl dehydrogenase: lpd, lpdV, lpd3; 2-oxoglutarate dehydrogenase E2 component (dihydrolipoamide succinyltransferase): sucB.
  Glutaryl-CoA <=> Crotonoyl-CoA. Glutaryl-CoA + Electron-transferring flavoprotein <=> Crotonoyl-CoA + Reduced electron-transferring flavoprotein + CO2 (R02488, EC 1.3.8.6). Catalysed by glutaryl-CoA dehydrogenase: gcdH (PSEEN0120).
  Indole <=> L-Tryptophan. L-Serine + Indole <=> L-Tryptophan + H2O (R00674, EC 4.2.1.20). Catalysed by tryptophan synthase alpha chain: trpA; tryptophan synthase beta chain: trpB.
  Shikimate <=> 3-Dehydroshikimate. Shikimate + PQQ <=> 3-Dehydroshikimate + PQQH2 (R02415, EC 1.1.5.8). Catalysed by quinate dehydrogenase (quinone): quiA (PSEEN2918).
  L-Arginine <=> Urea + L-Ornithine. L-Arginine + H2O <=> L-Ornithine + Urea (R00551, EC 3.5.3.1). Catalysed by arginase: PSEEN2606.
  L-Arginine <=> L-Citrulline. L-Arginine + H2O <=> L-Citrulline + Ammonia (R00552, EC 3.5.3.6). Catalysed by arginine deiminase: arcA (PSEEN4428).
  L-Arginine <=> Agmatine. L-Arginine <=> Agmatine + CO2 (R00566, EC 4.1.1.19). Catalysed by arginine decarboxylase: PSEEN3557; arginine decarboxylase: speA (PSEEN4847).
  Agmatine <=> Putrescine. Agmatine + H2O <=> Putrescine + Urea (R01157, EC 3.5.3.11). Catalysed by agmatinase: speB (PSEEN3509).
  Agmatine <=> N-Carbamoylputrescine. Agmatine + H2O <=> N-Carbamoylputrescine + Ammonia (R01416, EC 3.5.3.12). Catalysed by agmatine deiminase: aguA (PSEEN0261), PSEEN2191, PSEEN4629, PSEEN4632.
  Prephenate <=> 3-(4-Hydroxyphenyl)pyruvate. Prephenate + NAD+ <=> 3-(4-Hydroxyphenyl)pyruvate + CO2 + NADH + H+ (R01728, EC 1.3.1.12). Catalysed by cyclohexadieny/prephenate dehydrogenase / 3-phosphoshikimate 1-carboxyvinyltransferase: PSEEN1490.
  Isocitrate <=> Oxalosuccinate. Isocitrate + NADP+ <=> Oxalosuccinate + NADPH + H+ (R01899, EC 1.1.1.42). Catalysed by isocitrate dehydrogenase: idh (PSEEN2202), icd (PSEEN2204).
  Oxalosuccinate <=> 2-Oxoglutarate. Oxalosuccinate <=> 2-Oxoglutarate + CO2 (R00268, EC 1.1.1.42). Catalysed by isocitrate dehydrogenase: idh, icd.
  (S)-Malate <=> Oxaloacetate. (S)-Malate + Quinone <=> Oxaloacetate + Hydroquinone (R00361, EC 1.1.5.4). Catalysed by malate dehydrogenase (quinone): mqo-1 (PSEEN0893), mqo-3 (PSEEN2357), mqo-4 (PSEEN3748), mqo-2 (PSEEN4056).
  (S)-Malate <=> Fumarate. (S)-Malate <=> Fumarate + H2O (R01082, EC 4.2.1.2). Catalysed by fumarate hydratase, class I: PSEEN1145; fumarate hydratase, class II: fumC-1 (PSEEN1085), fumC (PSEEN1474).
  D-Glucose 1-phosphate <=> alpha-D-Glucose 6-phosphate (R00959, EC 5.4.2.2). Catalysed by phosphoglucomutase: pgm (PSEEN2645); phosphomannomutase / phosphoglucomutase: algC.
  alpha-D-Glucose 6-phosphate <=> beta-D-Glucose 6-phosphate (R02739, EC 5.1.3.15, 5.3.1.9). Catalysed by glucose-6-phosphate 1-epimerase: PSEEN5476; glucose-6-phosphate isomerase: pgi (PSEEN4737).
  beta-D-Glucose 6-phosphate <=> D-Glucono-1,5-lactone 6-phosphate. beta-D-Glucose 6-phosphate + NADP+ <=> D-Glucono-1,5-lactone 6-phosphate + NADPH + H+ (R02736, EC 1.1.1.363, 1.1.1.49). Catalysed by glucose-6-phosphate 1-dehydrogenase: zwf-2 (PSEEN1940), zwf-1 (PSEEN4405), zwf-3 (PSEEN5500).
  D-Glucono-1,5-lactone 6-phosphate <=> 6-Phospho-D-gluconate. D-Glucono-1,5-lactone 6-phosphate + H2O <=> 6-Phospho-D-gluconate (R02035, EC 3.1.1.31). Catalysed by 6-phosphogluconolactonase: pgl (PSEEN4404); 6-phosphogluconolactonase: PSEEN1717.
  6-Phospho-D-gluconate <=> D-Ribulose 5-phosphate. 6-Phospho-D-gluconate + NADP+ <=> D-Ribulose 5-phosphate + CO2 + NADPH + H+ (R01528, EC 1.1.1.44). Catalysed by 6-phosphogluconate dehydrogenase: gnd (PSEEN1939).
  6-Phospho-D-gluconate <=> D-Ribulose 5-phosphate. 6-Phospho-D-gluconate + NAD+ <=> D-Ribulose 5-phosphate + CO2 + NADH + H+ (R10221, EC 1.1.1.343). Catalysed by 6-phosphogluconate dehydrogenase: gnd.
  beta-D-Glucose 6-phosphate <=> D-Glucono-1,5-lactone 6-phosphate. beta-D-Glucose 6-phosphate + NAD+ <=> D-Glucono-1,5-lactone 6-phosphate + NADH + H+ (R10907, EC 1.1.1.363). Catalysed by glucose-6-phosphate 1-dehydrogenase: zwf-2, zwf-1, zwf-3.
  alpha-D-Glucose 6-phosphate <=> beta-D-Fructose 6-phosphate (R02740, EC 5.3.1.9). Catalysed by glucose-6-phosphate isomerase: pgi.
  alpha-D-Glucose 6-phosphate <=> D-Fructose 6-phosphate (R13199, EC 5.3.1.9). Catalysed by glucose-6-phosphate isomerase: pgi.
  D-Glucose 1-phosphate <=> D-Glucose 6-phosphate (R08639, EC 5.4.2.2). Catalysed by phosphoglucomutase: pgm; phosphomannomutase / phosphoglucomutase: algC.
  D-Glucose 6-phosphate <=> D-Glucose. ATP + D-Glucose <=> ADP + D-Glucose 6-phosphate (R00299, EC 2.7.1.2). Catalysed by glucokinase: glk (PSEEN4416).
  D-Gluconic acid <=> 6-Phospho-D-gluconate. ATP + D-Gluconic acid <=> ADP + 6-Phospho-D-gluconate (R01737, EC 2.7.1.12). Catalysed by gluconokinase: PSEEN2421.
  D-Glucose <=> D-Glucono-1,5-lactone. D-Glucose + Ubiquinone <=> D-Glucono-1,5-lactone + Ubiquinol (R06620, EC 1.1.5.2). Catalysed by quinoprotein glucose dehydrogenase: PSEEN1170.
  D-Glucose 6-phosphate <=> D-Fructose 6-phosphate (R00771, EC 5.3.1.9). Catalysed by glucose-6-phosphate isomerase: pgi.
  1D-myo-Inositol 3-phosphate <=> myo-Inositol. 1D-myo-Inositol 3-phosphate + H2O <=> myo-Inositol + Orthophosphate (R01187, EC 3.1.3.25). Catalysed by myo-inositol-1(or 4)-monophosphatase: suhB (PSEEN1005).
  Starch <=> D-Glucose 1-phosphate. Starch + Orthophosphate <=> Amylose + D-Glucose 1-phosphate (R02111, EC 2.4.1.1). Catalysed by glycogen phosphorylase: glgP (PSEEN5107); 4-alpha-glucanotransferase: PSEEN2052.
  Starch <=> Maltose + Dextrin. Starch <=> Dextrin + Maltose (R02112, EC 3.2.1.1). Catalysed by maltose alpha-D-glucosyltransferase / alpha-amylase: PSEEN2045.
  Maltodextrin <=> Maltose. Maltodextrin + H2O <=> Maltose (R11262, EC 3.2.1.1). Catalysed by maltose alpha-D-glucosyltransferase / alpha-amylase: PSEEN2045.
  L-Homoserine <=> O-Succinyl-L-homoserine. Succinyl-CoA + L-Homoserine <=> CoA + O-Succinyl-L-homoserine (R01777, EC 2.3.1.46). Catalysed by homoserine O-acetyltransferase/O-succinyltransferase: metX (PSEEN0315).
  Succinate <=> Succinyl-CoA. ATP + Succinate + CoA <=> ADP + Orthophosphate + Succinyl-CoA (R00405, EC 6.2.1.5). Catalysed by succinyl-CoA synthetase alpha subunit: sucD (PSEEN3635); succinyl-CoA synthetase beta subunit: sucC (PSEEN3636).
  Succinate <=> Fumarate. Quinone + Succinate <=> Hydroquinone + Fumarate (R02164, EC 1.3.5.1). Catalysed by succinate dehydrogenase flavoprotein subunit: sdhA (PSEEN3642); succinate dehydrogenase iron-sulfur subunit: sdhB (PSEEN3641); succinate dehydrogenase cytochrome b subunit: sdhC (PSEEN3644); succinate dehydrogenase membrane anchor subunit: sdhD (PSEEN3643).
  Succinate <=> Succinyl-CoA. Succinyl-CoA + Acetate <=> Acetyl-CoA + Succinate (R10343, EC 2.8.3.18). Catalysed by succinyl-CoA:acetate CoA-transferase: PSEEN0113.
  L-Threonine <=> Glycine. L-Threonine <=> Glycine + Acetaldehyde (R00751, EC 4.1.2.48). Catalysed by threonine aldolase: ltaE (PSEEN5163).
  L-Threonine <=> 2-Oxobutanoate. L-Threonine <=> 2-Oxobutanoate + Ammonia (R00996, EC 4.3.1.19). Catalysed by threonine dehydratase: ilvA-1, PSEEN3999, PSEEN5013, ilvA-2; L-serine/L-threonine ammonia-lyase: PSEEN2008.
  Links Echinenone and 3'-Hydroxyechinenone. Echinenone + 2 Reduced ferredoxin + H+ + Oxygen <=> 3'-Hydroxyechinenone + 2 Oxidized ferredoxin + H2O (R07561, EC 1.14.15.24). Catalysed by beta-carotene 3-hydroxylase: crtZ.
  Links 3'-Hydroxyechinenone and Adonixanthin. 3'-Hydroxyechinenone + 2 Reduced ferredoxin + H+ + Oxygen <=> Adonixanthin + 2 Oxidized ferredoxin + H2O (R07569, EC 1.14.15.24). Catalysed by beta-carotene 3-hydroxylase: crtZ.
  Echinenone <=> 3-Hydroxyechinenone. Echinenone + 2 Reduced ferredoxin + H+ + Oxygen <=> 3-Hydroxyechinenone + 2 Oxidized ferredoxin + H2O (R07562, EC 1.14.15.24). Catalysed by beta-carotene 3-hydroxylase: crtZ.
  3-Hydroxyechinenone <=> Adonixanthin. 3-Hydroxyechinenone + 2 Reduced ferredoxin + H+ + Oxygen <=> Adonixanthin + 2 Oxidized ferredoxin + H2O (R07570, EC 1.14.15.24). Catalysed by beta-carotene 3-hydroxylase: crtZ.
  Penicillin <=> 6-Aminopenicillanate. Penicillin + H2O <=> Carboxylate + 6-Aminopenicillanate (R02170, EC 3.5.1.11). Catalysed by penicillin G amidase: PSEEN5257.
  Fe-coproporphyrin III <=> Coproporphyrin III. Fe-coproporphyrin III + 2 H+ <=> Coproporphyrin III + Fe2+ (R11329, EC 4.99.1.9). Catalysed by protoporphyrin/coproporphyrin ferrochelatase: hemH.
  Aminofructose 6-phosphate <=> Iminoerythrose 4-phosphate. Aminofructose 6-phosphate + D-Ribose 5-phosphate <=> Iminoerythrose 4-phosphate + Sedoheptulose 7-phosphate (R06590, EC 2.2.1.1). Catalysed by transketolase: tktA.
  AMP <=> ADP. ATP + AMP <=> 2 ADP (R00127, EC 2.7.4.3). Catalysed by adenylate kinase: adk (PSEEN1265).
  IMP <=> 1-(5'-Phosphoribosyl)-5-formamido-4-imidazolecarboxamide. IMP + H2O <=> 1-(5'-Phosphoribosyl)-5-formamido-4-imidazolecarboxamide (R01127, EC 3.5.4.10). Catalysed by phosphoribosylaminoimidazolecarboxamide formyltransferase / IMP cyclohydrolase: purH (PSEEN4863).
  IMP <=> Xanthosine 5'-phosphate. IMP + NAD+ + H2O <=> Xanthosine 5'-phosphate + NADH + H+ (R01130, EC 1.1.1.205). Catalysed by IMP dehydrogenase: guaB (PSEEN4393).
  Xanthosine 5'-phosphate <=> Xanthine. Xanthosine 5'-phosphate + Diphosphate <=> Xanthine + 5-Phospho-alpha-D-ribose 1-diphosphate (R02142, EC 2.4.2.22, 2.4.2.8). Catalysed by hypoxanthine phosphoribosyltransferase: PSEEN0889; xanthine phosphoribosyltransferase: xpt (PSEEN5411).
  Xanthosine 5'-phosphate <=> Xanthosine. Xanthosine 5'-phosphate + H2O <=> Xanthosine + Orthophosphate (R02719, EC 3.1.3.5). Catalysed by 5'-nucleotidase: PSEEN1936; 5'/3'-nucleotidase: surE (PSEEN4192).
  Xanthosine <=> Xanthine. Xanthosine + Orthophosphate <=> Xanthine + alpha-D-Ribose 1-phosphate (R02297, EC 2.4.2.1). Catalysed by purine/pyrimidine-nucleoside phosphorylase: PSEEN1810.
  L-Asparagine <=> L-Aspartate. L-Asparagine + H2O <=> L-Aspartate + Ammonia (R00485, EC 3.5.1.1, 3.5.1.38). Catalysed by L-asparaginase: PSEEN0570; glutamin-(asparagin-)ase: aspQ.
  Sulfate <=> Adenylyl sulfate. ATP + Sulfate <=> Diphosphate + Adenylyl sulfate (R00529, EC 2.7.7.4). Catalysed by bifunctional enzyme CysN/CysC: cysNC (PSEEN4517); sulfate adenylyltransferase subunit 2: cysD (PSEEN4518).
  L-Asparagine <=> L-Aspartate. ATP + L-Aspartate + L-Glutamine + H2O <=> AMP + Diphosphate + L-Asparagine + L-Glutamate (R00578, EC 6.3.5.4). Catalysed by asparagine synthase (glutamine-hydrolysing): PSEEN1469, PSEEN2476, PSEEN5526.
  N-Acetylornithine <=> L-Ornithine. N-Acetylornithine + H2O <=> Acetate + L-Ornithine (R00669, EC 3.5.1.16). Catalysed by acetylornithine deacetylase: PSEEN2650, argE (PSEEN5301).
  Ethanol <=> Acetaldehyde. Ethanol + NADP+ <=> Acetaldehyde + NADPH + H+ (R00746, EC 1.1.1.2). Catalysed by alcohol/geraniol dehydrogenase (NADP+): PSEEN2684.
  Ethanol <=> Acetaldehyde. Ethanol + NAD+ <=> Acetaldehyde + NADH + H+ (R00754, EC 1.1.1.1). Catalysed by S-(hydroxymethyl)glutathione dehydrogenase / alcohol dehydrogenase: adhC-1 (PSEEN2613), adhC-2 (PSEEN4196); alcohol dehydrogenase: adhB (PSEEN2959).
  5-Phosphoribosylamine <=> 5-Phospho-alpha-D-ribose 1-diphosphate. 5-Phosphoribosylamine + Diphosphate + L-Glutamate <=> L-Glutamine + 5-Phospho-alpha-D-ribose 1-diphosphate + H2O (R01072, EC 2.4.2.14). Catalysed by amidophosphoribosyltransferase: purF (PSEEN1695).
  L-Leucine <=> 4-Methyl-2-oxopentanoate. L-Leucine + H2O + NAD+ <=> 4-Methyl-2-oxopentanoate + Ammonia + NADH + H+ (R01088, EC 1.4.1.9). Catalysed by leucine dehydrogenase: PSEEN4606.
  L-Leucine <=> 4-Methyl-2-oxopentanoate. L-Leucine + 2-Oxoglutarate <=> 4-Methyl-2-oxopentanoate + L-Glutamate (R01090, EC 2.6.1.42). Catalysed by branched-chain amino acid aminotransferase: ilvE.
  Butanoyl-CoA <=> Crotonoyl-CoA. Butanoyl-CoA + NAD+ <=> Crotonoyl-CoA + NADH + H+ (R01171, EC 1.3.1.44). Catalysed by enoyl-[acyl-carrier protein] reductase / trans-2-enoyl-CoA reductase (NAD+): PSEEN4627.
  Butanoyl-CoA <=> Crotonoyl-CoA. Butanoyl-CoA + FAD <=> FADH2 + Crotonoyl-CoA (R01175, EC 1.3.8.1, 1.3.8.7). Catalysed by butyryl-CoA dehydrogenase: fadFx (PSEEN3546); acyl-CoA dehydrogenase: PSEEN3343.
  beta-D-Glucose <=> beta-D-Glucose 6-phosphate. ATP + beta-D-Glucose <=> ADP + beta-D-Glucose 6-phosphate (R01600, EC 2.7.1.2). Catalysed by glucokinase: glk.
  Apo-[acyl-carrier protein] <=> Acyl-carrier protein. CoA + Apo-[acyl-carrier protein] <=> Adenosine 3',5'-bisphosphate + Acyl-carrier protein (R01625, EC 2.7.8.7). Catalysed by enterobactin synthetase component D / holo-[acyl-carrier protein] synthase: PSEEN1341.
  alpha-D-Glucose <=> alpha-D-Glucose 6-phosphate. ATP + alpha-D-Glucose <=> ADP + alpha-D-Glucose 6-phosphate (R01786, EC 2.7.1.2). Catalysed by glucokinase: glk.
  (S)-3-Hydroxybutanoyl-CoA <=> Acetoacetyl-CoA. (S)-3-Hydroxybutanoyl-CoA + NAD+ <=> Acetoacetyl-CoA + NADH + H+ (R01975, EC 1.1.1.35). Catalysed by 3-hydroxyacyl-CoA dehydrogenase / enoyl-CoA hydratase / 3-hydroxybutyryl-CoA epimerase / enoyl-CoA isomerase: fadB (PSEEN3728).
  N-Acetylornithine <=> N-Acetyl-L-glutamate 5-semialdehyde. N-Acetylornithine + 2-Oxoglutarate <=> N-Acetyl-L-glutamate 5-semialdehyde + L-Glutamate (R02283, EC 2.6.1.11). Catalysed by acetylornithine/N-succinyldiaminopimelate aminotransferase: PSEEN5110.
  Prunasin <=> Mandelonitrile. Prunasin + H2O <=> Mandelonitrile + D-Glucose (R02558, EC 3.2.1.21). Catalysed by beta-glucosidase: bglX.
  Prunasin <=> Amygdalin. Prunasin + D-Glucose <=> Amygdalin + H2O (R02985, EC 3.2.1.21). Catalysed by beta-glucosidase: bglX.
  (S)-3-Hydroxybutanoyl-CoA <=> Crotonoyl-CoA. (S)-3-Hydroxybutanoyl-CoA <=> Crotonoyl-CoA + H2O (R03026, EC 4.2.1.17). Catalysed by enoyl-CoA hydratase: phaA (PSEEN2791), fadB1x (PSEEN3545); 3-hydroxyacyl-CoA dehydrogenase / enoyl-CoA hydratase / 3-hydroxybutyryl-CoA epimerase / enoyl-CoA isomerase: fadB.
  (S)-2-Methylbutanoyl-CoA <=> 2-Methylbut-2-enoyl-CoA. (S)-2-Methylbutanoyl-CoA + Acceptor <=> 2-Methylbut-2-enoyl-CoA + Reduced acceptor (R03172, EC 1.3.8.1, 1.3.8.7). Catalysed by butyryl-CoA dehydrogenase: fadFx; acyl-CoA dehydrogenase: PSEEN3343.
  Links (S)-2-Methylbutanoyl-CoA and CoA. (S)-2-Methylbutanoyl-CoA + Enzyme N6-(dihydrolipoyl)lysine <=> CoA + [Dihydrolipoyllysine-residue (2-methylpropanoyl)transferase] S-(2-methylbutanoyl)dihydrolipoyllysine (R03174, EC 2.3.1.168). Catalysed by 2-oxoisovalerate dehydrogenase E2 component (dihydrolipoyl transacylase): bkdB (PSEEN3855).
  5-Phosphoribosylamine <=> 5'-Phosphoribosylglycinamide. ATP + 5-Phosphoribosylamine + Glycine <=> ADP + Orthophosphate + 5'-Phosphoribosylglycinamide (R04144, EC 6.3.4.13). Catalysed by phosphoribosylamine---glycine ligase: purD (PSEEN4864).
  5'-Phosphoribosylglycinamide <=> 5'-Phosphoribosyl-N-formylglycinamide. 10-Formyltetrahydrofolate + 5'-Phosphoribosylglycinamide <=> Tetrahydrofolate + 5'-Phosphoribosyl-N-formylglycinamide (R04325, EC 2.1.2.2). Catalysed by phosphoribosylglycinamide formyltransferase 1: purN (PSEEN1369).
  5'-Phosphoribosyl-N-formylglycinamide <=> 2-(Formamido)-N1-(5'-phosphoribosyl)acetamidine. ATP + 5'-Phosphoribosyl-N-formylglycinamide + L-Glutamine + H2O <=> ADP + Orthophosphate + 2-(Formamido)-N1-(5'-phosphoribosyl)acetamidine + L-Glutamate (R04463, EC 6.3.5.3). Catalysed by phosphoribosylformylglycinamidine synthase: purL (PSEEN4386).
  2-(Formamido)-N1-(5'-phosphoribosyl)acetamidine <=> Aminoimidazole ribotide. ATP + 2-(Formamido)-N1-(5'-phosphoribosyl)acetamidine <=> ADP + Orthophosphate + Aminoimidazole ribotide (R04208, EC 6.3.3.1). Catalysed by phosphoribosylformylglycinamidine cyclo-ligase: purM (PSEEN1370).
  Aminoimidazole ribotide <=> 5-Carboxyamino-1-(5-phospho-D-ribosyl)imidazole. ATP + Aminoimidazole ribotide + HCO3- <=> ADP + Orthophosphate + 5-Carboxyamino-1-(5-phospho-D-ribosyl)imidazole (R07404, EC 6.3.4.18). Catalysed by 5-(carboxyamino)imidazole ribonucleotide synthase: purK (PSEEN5479).
  5-Carboxyamino-1-(5-phospho-D-ribosyl)imidazole <=> 1-(5-Phospho-D-ribosyl)-5-amino-4-imidazolecarboxylate (R07405, EC 5.4.99.18). Catalysed by 5-(carboxyamino)imidazole ribonucleotide mutase: purE (PSEEN5480).
  1-(5-Phospho-D-ribosyl)-5-amino-4-imidazolecarboxylate <=> 1-(5'-Phosphoribosyl)-5-amino-4-(N-succinocarboxamide)-imidazole. ATP + 1-(5-Phospho-D-ribosyl)-5-amino-4-imidazolecarboxylate + L-Aspartate <=> ADP + Orthophosphate + 1-(5'-Phosphoribosyl)-5-amino-4-(N-succinocarboxamide)-imidazole (R04591, EC 6.3.2.6). Catalysed by phosphoribosylaminoimidazole-succinocarboxamide synthase: purC (PSEEN4061).
  1-(5'-Phosphoribosyl)-5-amino-4-(N-succinocarboxamide)-imidazole <=> 1-(5'-Phosphoribosyl)-5-amino-4-imidazolecarboxamide. 1-(5'-Phosphoribosyl)-5-amino-4-(N-succinocarboxamide)-imidazole <=> Fumarate + 1-(5'-Phosphoribosyl)-5-amino-4-imidazolecarboxamide (R04559, EC 4.3.2.2). Catalysed by adenylosuccinate lyase: purB (PSEEN2198).
  1-(5'-Phosphoribosyl)-5-amino-4-imidazolecarboxamide <=> 1-(5'-Phosphoribosyl)-5-formamido-4-imidazolecarboxamide. 10-Formyltetrahydrofolate + 1-(5'-Phosphoribosyl)-5-amino-4-imidazolecarboxamide <=> Tetrahydrofolate + 1-(5'-Phosphoribosyl)-5-formamido-4-imidazolecarboxamide (R04560, EC 2.1.2.3). Catalysed by phosphoribosylaminoimidazolecarboxamide formyltransferase / IMP cyclohydrolase: purH.
  5'-Phosphoribosylglycinamide <=> 5'-Phosphoribosyl-N-formylglycinamide. Formate + ATP + 5'-Phosphoribosylglycinamide <=> ADP + Orthophosphate + 5'-Phosphoribosyl-N-formylglycinamide (R06974, EC 6.3.1.21). Catalysed by phosphoribosylglycinamide formyltransferase 2: purT (PSEEN4265).
  (2S,3S)-3-Hydroxy-2-methylbutanoyl-CoA <=> 2-Methylacetoacetyl-CoA. (2S,3S)-3-Hydroxy-2-methylbutanoyl-CoA + NAD+ <=> 2-Methylacetoacetyl-CoA + NADH + H+ (R04203, EC 1.1.1.35). Catalysed by 3-hydroxyacyl-CoA dehydrogenase / enoyl-CoA hydratase / 3-hydroxybutyryl-CoA epimerase / enoyl-CoA isomerase: fadB.
  (2S,3S)-3-Hydroxy-2-methylbutanoyl-CoA <=> 2-Methylbut-2-enoyl-CoA. (2S,3S)-3-Hydroxy-2-methylbutanoyl-CoA <=> 2-Methylbut-2-enoyl-CoA + H2O (R04204, EC 4.2.1.17). Catalysed by enoyl-CoA hydratase: phaA, fadB1x; 3-hydroxyacyl-CoA dehydrogenase / enoyl-CoA hydratase / 3-hydroxybutyryl-CoA epimerase / enoyl-CoA isomerase: fadB.
  2-Octaprenyl-6-methoxy-1,4-benzoquinone <=> 2-Octaprenyl-3-methyl-6-methoxy-1,4-benzoquinone. 2-Octaprenyl-6-methoxy-1,4-benzoquinone + S-Adenosyl-L-methionine <=> 2-Octaprenyl-3-methyl-6-methoxy-1,4-benzoquinone + S-Adenosyl-L-homocysteine (R04990). Catalysed by demethylmenaquinone methyltransferase / 2-methoxy-6-polyprenyl-1,4-benzoquinol methylase: ubiE.
  2-Octaprenyl-3-methyl-5-hydroxy-6-methoxy-1,4-benzoquinone <=> Ubiquinone-8. 2-Octaprenyl-3-methyl-5-hydroxy-6-methoxy-1,4-benzoquinone + S-Adenosyl-L-methionine <=> Ubiquinone-8 + S-Adenosyl-L-homocysteine (R05614, EC 2.1.1.64). Catalysed by 2-polyprenyl-6-hydroxyphenyl methylase / 3-demethylubiquinone-9 3-methyltransferase: ubiG.
  Ethanol <=> Acetaldehyde. Ethanol + Ubiquinone <=> Acetaldehyde + Ubiquinol (R09479, EC 1.1.5.5). Catalysed by alcohol dehydrogenase (quinone), cytochrome c subunit: PSEEN2170.
  Tabtoxinine-beta-lactam <=> N1-Acetyl-tabtoxinine-beta-lactam. Acetyl-CoA + Tabtoxinine-beta-lactam <=> CoA + N1-Acetyl-tabtoxinine-beta-lactam (R10893, EC 2.3.1.-). Catalysed by acetyltransferase: PSEEN4894.
  UDP-glucose <=> D-Glucose 1-phosphate. UTP + D-Glucose 1-phosphate <=> Diphosphate + UDP-glucose (R00289, EC 2.7.7.9). Catalysed by UTP--glucose-1-phosphate uridylyltransferase: galU (PSEEN2294).
  D-Fructose <=> D-Fructose 6-phosphate. ATP + D-Fructose <=> ADP + D-Fructose 6-phosphate (R00760, EC 2.7.1.4). Catalysed by fructokinase: mtlZ (PSEEN1987).
  (S)-3-Methyl-2-oxopentanoic acid + Enzyme N6-(lipoyl)lysine <=> [Dihydrolipoyllysine-residue (2-methylpropanoyl)transferase] S-(2-methylbutanoyl)dihydrolipoyllysine + CO2 (R04225, EC 1.2.4.4). Catalysed by 2-oxoisovalerate dehydrogenase E1 component subunit alpha: bkdA1 (PSEEN3853); 2-oxoisovalerate dehydrogenase E1 component subunit beta: bkdA2 (PSEEN3854).
  Enzyme N6-(dihydrolipoyl)lysine + NAD+ <=> Enzyme N6-(lipoyl)lysine + NADH + H+ (R07618, EC 1.8.1.4). Catalysed by dihydrolipoyl dehydrogenase: lpd, lpdV, lpd3.

## Other genes on the map
  glpE (PSEEN0425): thiosulfate sulfurtransferase (rhodanese) [K02439; EC 2.8.1.1]
  plsX (PSEEN1616): fatty acid/phospholipid synthesis protein PlsX [K03621; EC 2.3.1.274]
  PSEEN0980: putative L-ornithine 5-/L-lysine 6-monooxygenase [K10531; EC 1.14.13.195, 1.14.13.196]
  pvdA (PSEEN3223): L-ornithine N5-oxygenase PvdA [K10531; EC 1.14.13.195, 1.14.13.196]
  PSEEN4630: putative carbon-nitrogen hydrolase [K12251; EC 3.5.1.53]
  PSEEN3262: conserved hypothetical protein [K19200]
  PSEEN0962: putative siderophore biosynthesis protein PvcA-like [K22952; EC 4.1.99.24]

## Modules complete in this genome
  Valine/isoleucine biosynthesis, pyruvate => valine / 2-oxobutanoate => isoleucine (M00019)
  Cysteine biosynthesis, serine => cysteine (M00021)
  Shikimate pathway, phosphoenolpyruvate + erythrose-4P => chorismate (M00022)
  Tryptophan biosynthesis, chorismate => tryptophan (M00023)
  Phenylalanine biosynthesis, chorismate => phenylpyruvate => phenylalanine (M00024)
  Riboflavin biosynthesis, plants and bacteria, GTP => riboflavin/FMN/FAD (M00125)
  Histidine biosynthesis, PRPP => histidine (M00026)
  Tyrosine biosynthesis, chorismate => arogenate => tyrosine (M00040)
  Glyoxylate cycle (M00012)
  Ubiquinone biosynthesis, prokaryotes, chorismate (+ polyprenyl-PP) => ubiquinol (M00117)
  Threonine biosynthesis, aspartate => homoserine => threonine (M00018)
  Heme biosynthesis, plants and bacteria, glutamate => heme (M00121)
  Leucine biosynthesis, 2-oxoisovalerate => 2-oxoisocaproate (M00432)
  Siroheme biosynthesis, glutamyl-tRNA => siroheme (M00846)
  dTDP-L-Rha biosynthesis, Glc-1P => dTDP-L-Rha (M00793)

## Related pathways
  Glycolysis / Gluconeogenesis; Citrate cycle (TCA cycle); Pentose phosphate pathway; Ascorbate and aldarate metabolism; Ubiquinone and other terpenoid-quinone biosynthesis; Arginine biosynthesis; Purine metabolism; Alanine, aspartate and glutamate metabolism; Glycine, serine and threonine metabolism; Monobactam biosynthesis; Cysteine and methionine metabolism; Valine, leucine and isoleucine degradation; Valine, leucine and isoleucine biosynthesis; Lysine biosynthesis; Penicillin and cephalosporin biosynthesis; Carbapenem biosynthesis; Histidine metabolism; Tryptophan metabolism; Phenylalanine, tyrosine and tryptophan biosynthesis; Novobiocin biosynthesis; Phosphonate and phosphinate metabolism; Cyanoamino acid metabolism; Starch and sucrose metabolism; Streptomycin biosynthesis; Polyketide sugar unit biosynthesis; Acarbose and validamycin biosynthesis; Glycerophospholipid metabolism; alpha-Linolenic acid metabolism; Glyoxylate and dicarboxylate metabolism; Butanoate metabolism; Riboflavin metabolism; Pantothenate and CoA biosynthesis; Porphyrin metabolism; Terpenoid backbone biosynthesis; Carotenoid biosynthesis; Biosynthesis of various other secondary metabolites; Biosynthesis of various antibiotics; Biosynthesis of various plant secondary metabolites; Biosynthesis of siderophore group nonribosomal peptides
